Benzoxazinoid biosynthesis in Vibrio cholerae serotype O1 (strain ATCC 39541 / Ogawa 395 / O395)
Subsystem of Path2Models BMID000000142214, a genome-scale metabolic model of Vibrio cholerae serotype O1 (strain ATCC 39541 / Ogawa 395 / O395). It holds 1 reaction and 2 genes.
The model assigns no subsystems; reactions are grouped by the KEGG pathway of their KEGG reaction, so a group may be only a fragment of its pathway. Arrows are two-way because the pipeline did not curate directions.

reaction | equation | compartment | EC | gene rule | PMID
MNXR5141_i: (1S,2R)-1-C-(indol-3-yl)glycerol 3-phosphate D-glyceraldehyde-3-phosphate-lyase | indole + D-glyceraldehyde 3-phosphate <=> (1S,2R)-1-C-(indol-3-yl)glycerol 3-phosphate(2-) | intracellular | 4.1.2.8, 4.2.1.20 | VC395_1288 or MetaCyc_GI4W_885_MONOMER | -